No description (dengxiao01/model_contorl): Arginine and proline metabolism
Organism: Pyrobaculum aerophilum str. IM2
7 reactions and 8 genes.
The model file names no subsystems; reactions are grouped by the subsystem or pathway that their identifiers have in BiGG, VMH, KEGG or MetaCyc, so a group may be only a fragment of its pathway.

1. mnxr102137, EC 2.1.3.3, 2.1.3.6
   carbamoyl phosphate + L-ornithine <=> H(+) + L-citrulline + phosphate  (generic compartment 1)
   Genes: argF;PAE1985

2. mnxr138060, EC 6.3.4.5
   L-aspartate + ATP + L-citrulline <=> diphosphate + N-(L-Arginino)succinate + AMP  (generic compartment 1)
   Genes: argG;PAE2884

3. mnxr138059, EC 4.3.2.1
   H(+) + fumarate + L-arginine <=> N-(L-Arginino)succinate  (generic compartment 1)
   Genes: argH;PAE2887

4. mnxr188451, EC 2.4.2.28
   S-methyl-5'-thioadenosine + phosphate <=> S-methyl-5-thio-alpha-D-ribose 1-phosphate + adenine  (generic compartment 1)
   Genes: mtnP;PAE3338

5. mnxr190583, EC 4.1.1.19, 4.1.1.50
   (S)-S-adenosyl-L-methionine + H(+) <=> S-adenosyl 3-(methylsulfanyl)propylamine + CO2  (generic compartment 1)
   Genes: speH;PAE1490

6. mnxr95940, EC 4.1.1.19
   CO2 + agmatine <=> H(+) + L-arginine  (generic compartment 1)
   Genes: speD

7. mnxr96485, EC 6.3.4.16, 6.3.5.5
   carbamoyl phosphate + 2 H(+) + 2 ADP + L-glutamate + phosphate <=> L-glutamine + 2 ATP + hydrogencarbonate + H2O  (generic compartment 1)
   Genes: carA;PAE0946 or carB;PAE0947

Genes: argF;PAE1985, argH;PAE2887, argG;PAE2884, mtnP;PAE3338, speH;PAE1490, speD, carA;PAE0946, carB;PAE0947